784613.4 (emmamglass/ProbioticsAndWomensHealth): Chloroalkane and chloroalkene degradation
Organism: Lactobacillus delbrueckii subsp. bulgaricus PB2003/044-T3-4
5 reactions and 7 genes.
The model file names no subsystems; reactions are grouped by the subsystem or pathway that their identifiers have in BiGG, VMH, KEGG or MetaCyc, so a group may be only a fragment of its pathway.
Gene identifiers with a prefix, such as mmz:MmarC7_1147, appear to be sequence matches in KEGG and can belong to other species.

- Ethyne + H2O + ATP + H+ + Reducedferredoxin <-> Ethylene + ADP + Phosphate + Oxidizedferredoxin in the cytosol. Reduced Ferredoxin:Acetylene Oxidoreductase (Atp-Hydrolysing) (EC 1.18.6.1), encoded by mmz:MmarC7_1147.
- cis-1,3-Dichloropropene + H2O <-> H+ + Cl- + cis-3-Chloro-2-propene-1-ol in the cytosol. cis-1,3-Dichloropropene chlorohydrolase (EC 3.8.1.5), encoded by dia:Dtpsy_1592.
- Dutch liquid + H2O <-> 2-Chloroethanol + H+ + Cl- in the cytosol. 1,2-Dichloroethane halidohydrolase (EC 3.8.1.5), encoded by dia:Dtpsy_1592.
- trans-1,3-Dichloropropene + H2O <-> trans-3-Chloro-2-propene-1-ol + H+ + Cl- in the cytosol. trans-1,3-Dichloropropene chlorohydrolase (EC 3.8.1.5), encoded by dia:Dtpsy_1592.
- cis-3-Chloro-2-propene-1-ol + NAD <-> cis-3-Chloroallyl aldehyde + NADH + H+ in the cytosol. cis-3-Chloro-2-propene-1-ol:NAD+ oxidoreductase (EC 1.1.1.1), encoded by spei:EHW89_08225 or lde:LDBND_1598 or lpx:ASU28_06905 or aff:H3L97_04685 or lde:LDBND_0837.